Pathway: Glycine, serine and threonine metabolism - Paenibacillus sp. IHBB 10380
KEGG pathway pih00260
Organism: Paenibacillus sp. IHBB 10380 (Prokaryotes > Bacteria > Bacilli > Paenibacillus)
The steps and any description are KEGG's general ones. This genome's genes are matched to them by orthology.
Class: Metabolism > Amino acid metabolism

[Threonine biosynthesis, aspartate => homoserine => threonine (module M00018, complete in this genome)]
1. L-Aspartate => 4-Phospho-L-aspartate. ATP + L-Aspartate <=> ADP + 4-Phospho-L-aspartate (R00480, EC 2.7.2.4). Catalysed by aspartate kinase: UB51_12335, UB51_04845.
2. 4-Phospho-L-aspartate => L-Aspartate 4-semialdehyde. L-Aspartate 4-semialdehyde + Orthophosphate + NADP+ <=> 4-Phospho-L-aspartate + NADPH + H+ (R02291, EC 1.2.1.11). Catalysed by aspartate-semialdehyde dehydrogenase: UB51_12340.
3. L-Aspartate 4-semialdehyde <=> L-Homoserine. L-Homoserine + NAD+ <=> L-Aspartate 4-semialdehyde + NADH + H+ (R01773, EC 1.1.1.3). Catalysed by homoserine dehydrogenase: UB51_02340. Alternatively: L-Homoserine + NADP+ <=> L-Aspartate 4-semialdehyde + NADPH + H+ (R01775, EC 1.1.1.3). Catalysed by homoserine dehydrogenase: UB51_02340.
4. L-Homoserine => O-Phospho-L-homoserine. ATP + L-Homoserine <=> ADP + O-Phospho-L-homoserine (R01771, EC 2.7.1.39). Catalysed by homoserine kinase: UB51_02345.
5. O-Phospho-L-homoserine => L-Threonine. O-Phospho-L-homoserine + H2O <=> L-Threonine + Orthophosphate (R01466, EC 4.2.3.1). Catalysed by threonine synthase: UB51_00865.

[Serine biosynthesis, glycerate-3P => serine (module M00020, complete in this genome)]
1. 3-Phospho-D-glycerate <=> 3-Phosphonooxypyruvate. 3-Phospho-D-glycerate + NAD+ <=> 3-Phosphonooxypyruvate + NADH + H+ (R01513, EC 1.1.1.95). Catalysed by D-3-phosphoglycerate dehydrogenase / 2-oxoglutarate reductase: UB51_05280.
2. 3-Phosphonooxypyruvate <=> O-Phospho-L-serine. O-Phospho-L-serine + 2-Oxoglutarate <=> 3-Phosphonooxypyruvate + L-Glutamate (R04173, EC 2.6.1.52). Catalysed by phosphoserine aminotransferase: UB51_15505.
3. O-Phospho-L-serine => L-Serine. O-Phospho-L-serine + H2O <=> L-Serine + Orthophosphate (R00582, EC 3.1.3.3). Catalysed by phosphoserine phosphatase: UB51_07190.

[Betaine degradation, bacteria, betaine => pyruvate (module M00975, partly present)]
1. Betaine => N,N-Dimethylglycine. Reaction R13016. No gene is listed for this step.
2. N,N-Dimethylglycine => Sarcosine. Reaction R01564 or R01565 or R13028. No gene is listed for this step.
3. Sarcosine => Glycine. Sarcosine + H2O + Oxygen <=> Glycine + Formaldehyde + Hydrogen peroxide (R00610, EC 1.5.3.1). Catalysed by sarcosine oxidase: UB51_20825.
4. Glycine <=> L-Serine. 5,10-Methylenetetrahydrofolate + Glycine + H2O <=> Tetrahydrofolate + L-Serine (R00945, EC 2.1.2.1). Catalysed by glycine hydroxymethyltransferase: UB51_20355, UB51_00325, UB51_08800.
5. L-Serine => Pyruvate. L-Serine <=> Pyruvate + Ammonia (R00220, EC 4.3.1.17, 4.3.1.19). Catalysed by L-serine dehydratase: UB51_08395, UB51_08405, UB51_08410, UB51_13675, UB51_13680; threonine dehydratase: UB51_00130.

[Further reactions]
* L-Aspartate 4-semialdehyde => L-2,4-Diaminobutanoate. L-Glutamate + L-Aspartate 4-semialdehyde <=> 2-Oxoglutarate + L-2,4-Diaminobutanoate (R06977, EC 2.6.1.76). Catalysed by diaminobutyrate-2-oxoglutarate transaminase: UB51_01260.
* L-Cystathionine <=> L-Cysteine. L-Cystathionine + H2O <=> L-Cysteine + Ammonia + 2-Oxobutanoate (R01001, EC 4.4.1.1). Catalysed by cystathionine gamma-lyase / homocysteine desulfhydrase: UB51_24975.
* Dihydrolipoylprotein => Lipoylprotein. Dihydrolipoylprotein + NAD+ <=> Lipoylprotein + NADH + H+ (R03815, EC 1.8.1.4). Catalysed by dihydrolipoyl dehydrogenase: UB51_05025, UB51_15000, UB51_07370.
* Glycine <=> Glyoxylate. Glycine + 2-Oxoglutarate <=> Glyoxylate + L-Glutamate (R00372, EC 2.6.1.44). Catalysed by alanine-glyoxylate transaminase / (R)-3-amino-2-methylpropionate-pyruvate transaminase: UB51_24330.
* L-Threonine => 2-Oxobutanoate. L-Threonine <=> 2-Oxobutanoate + Ammonia (R00996, EC 4.3.1.19). Catalysed by threonine dehydratase: UB51_00130.
* L-Serine => Phosphatidylserine. CDP-diacylglycerol + L-Serine <=> CMP + Phosphatidylserine (R01800, EC 2.7.8.8). Catalysed by CDP-diacylglycerol---serine O-phosphatidyltransferase: UB51_10535, UB51_09005, UB51_19710.
* L-Serine => L-Tryptophan. L-Serine + Indoleglycerol phosphate <=> L-Tryptophan + D-Glyceraldehyde 3-phosphate + H2O (R02722, EC 4.2.1.20). Catalysed by tryptophan synthase alpha chain: UB51_05520; tryptophan synthase beta chain: UB51_05515.
* 2-Phospho-D-glycerate <=> 3-Phospho-D-glycerate (R01518, EC 5.4.2.11, 5.4.2.12). Catalysed by 2,3-bisphosphoglycerate-dependent phosphoglycerate mutase: UB51_09145, UB51_11390, gpmA (UB51_20915); 2,3-bisphosphoglycerate-independent phosphoglycerate mutase: UB51_22995; 2,3-bisphosphoglycerate-independent phosphoglycerate mutase: UB51_21710.

[Modules complete in this genome]
* Serine biosynthesis, glycerate-3P => serine (M00020)
* Threonine biosynthesis, aspartate => homoserine => threonine (M00018)
